One subsystem of SRR9206332.asm1 (Gibbons-Lab/2021_microbiome_course_data), a genome-scale metabolic model of an organism or community that the file does not name: 3 reactions and 3 genes.
The model file names no subsystems; reactions are grouped by the subsystem or pathway that their identifiers have in BiGG, VMH, KEGG or MetaCyc, so a group may be only a fragment of its pathway.

reaction | equation | compartment | EC | gene rule | PMID
Acetyl-CoA synthetase | Acetate + ATP + Coenzyme A => Acetyl-CoA + AMP + Diphosphate | cytosol | - | k141_3_173 | -
Phosphofructokinase (s7p) | ATP + Sedoheptulose 7-phosphate => ADP + Sedoheptulose 1,7-bisphosphate + H+ | cytosol | - | k141_3_118 | -
Succinate dehydrogenase dehydrogenase (menaquinone 8 as acceptor) | Flavin adenine dinucleotide oxidized + 2 H+ + Menaquinone 7 + Succinate => Flavin adenine dinucleotide reduced + Fumarate + Menaquinol 7 | cytosol | - | k141_3_105 | -

Genes: k141_3_173, k141_3_118, k141_3_105

Subsystem: Energy Production and Conversion